One subsystem of KBase model GCF_000090965.1, a genome-scale metabolic model of Buchnera aphidicola BCc: 5 reactions and 2 genes.
The model file names no subsystems; reactions are grouped by the subsystem or pathway that their identifiers have in BiGG, VMH, KEGG or MetaCyc, so a group may be only a fragment of its pathway.

1. 5-methyltetrahydrofolate:NADP+ oxidoreductase, EC 1.5.1.20
   NADP + 5-Methyltetrahydrofolate <-> NADPH + H+ + 5-10-Methylenetetrahydrofolate  (cytosol)
   Genes: BCC_RS00185

2. 5,10-methylenetetrahydrofolate:NADP+ oxidoreductase, EC 1.5.1.5
   NADP + 5-10-Methylenetetrahydrofolate <-> NADPH + 5-10-Methenyltetrahydrofolate  (cytosol)
   Genes: BCC_RS01560

3. 5,10-Methenyltetrahydrofolate 5-hydrolase(decyclizing), EC 3.5.4.9
   H2O + 5-10-Methenyltetrahydrofolate <-> H+ + 10-Formyltetrahydrofolate  (cytosol)
   Genes: BCC_RS01560

4. 5-methyltetrahydrofolate:NAD+ oxidoreductase, EC 1.5.1.20
   NAD + 5-Methyltetrahydrofolate <-> NADH + H+ + 5-10-Methylenetetrahydrofolate  (cytosol)
   Genes: BCC_RS00185

5. 5,6,7,8-Tetrahydrofolate:NADP+ oxidoreductase, EC 1.5.1.3
   NADPH + H+ + Dihydrofolate -> NADP + Tetrahydrofolate  (cytosol)

Genes: BCC_RS00185, BCC_RS01560

Subsystem: One carbon pool by folate